# Carbapenem biosynthesis - Mycobacterium intracellulare subsp. intracellulare
KEGG pathway mid00332
Organism: Mycobacterium intracellulare subsp. intracellulare (Prokaryotes > Bacteria > Actinomycetota > Mycobacterium)
Projected from a reference pathway through KEGG orthologs, so not all of it need apply to this organism.
Class: Metabolism > Biosynthesis of other secondary metabolites

Reactions:
* L-Glutamate => L-Glutamyl 5-phosphate. ATP + L-Glutamate <=> ADP + L-Glutamyl 5-phosphate (R00239, EC 2.7.2.11). Catalysed by glutamate 5-kinase: MIP_02532.
* L-Glutamyl 5-phosphate => L-Glutamate 5-semialdehyde. L-Glutamate 5-semialdehyde + Orthophosphate + NADP+ <=> L-Glutamyl 5-phosphate + NADPH + H+ (R03313, EC 1.2.1.41). Catalysed by glutamate-5-semialdehyde dehydrogenase: MIP_02544.
